C5-Branched dibasic acid metabolism in Acetobacter pasteurianus IFO 3283-12
Subsystem of Path2Models BMID000000141264, a genome-scale metabolic model of Acetobacter pasteurianus IFO 3283-12. It holds 5 reactions and 7 genes.
The model assigns no subsystems; reactions are grouped by the KEGG pathway of their KEGG reaction, so a group may be only a fragment of its pathway. Arrows are two-way because the pipeline did not curate directions.

reaction | equation | compartment | EC | gene rule | PMID
R03898 | H2O + citraconate(2-) <=> D-erythro-3-methylmalate(2-) | intracellular | 4.2.1.35 | APA12_17120 or APA12_17130 | -
(2R,3S)-3-methylmalate:NAD+ oxidoreductase | NADH(2-) + CO(2) + 2-oxobutanoate <=> D-erythro-3-methylmalate(2-) + NAD(+) | intracellular | 1.1.1.85, 1.1.1.n5 | APA12_17110 | -
(R)-2-Methylmalate hydro-lyase | H2O + citraconate(2-) <=> D-citramalate(2-) | intracellular | 4.2.1.35 | APA12_17120 or APA12_17130 | -
pyruvate:pyruvate acetaldehydetransferase (decarboxylating) | H(+) + 2 pyruvate <=> CO(2) + 2-acetyllactate | intracellular | 2.2.1.6, 4.1.3.18 | APA12_03810 or APA12_19260 or APA12_19270 | -
2-Acetolactate carboxy-lyase | H(+) + 2-acetyllactate <=> CO(2) + (R)-acetoin | intracellular | 4.1.1.5 | APA12_03800 | -